A KEGG organism pathway
Organism: Kaistella carnis (Prokaryotes > Bacteria > Bacteroidota > Kaistella)
The steps and any description are KEGG's general ones. This genome's genes are matched to them by orthology.

Reaction sequence 1:
1. Pyruvate => (S)-2-Acetolactate. (S)-2-Acetolactate + CO2 <=> 2 Pyruvate (R00226, EC 2.2.1.6). Catalysed by acetolactate synthase I/II/III large subunit: ilvB (EIB73_09915); acetolactate synthase I/III small subunit: ilvN (EIB73_09910).
2. (S)-2-Acetolactate <=> 3-Hydroxy-3-methyl-2-oxobutanoic acid (R05071, EC 1.1.1.86). Catalysed by ketol-acid reductoisomerase: ilvC (EIB73_09905).
3. 3-Hydroxy-3-methyl-2-oxobutanoic acid => (R)-2,3-Dihydroxy-3-methylbutanoate. (R)-2,3-Dihydroxy-3-methylbutanoate + NADP+ <=> 3-Hydroxy-3-methyl-2-oxobutanoic acid + NADPH + H+ (R04440, EC 1.1.1.86). Catalysed by ketol-acid reductoisomerase: ilvC.
  Alternative to steps 2-3: (S)-2-Acetolactate => (R)-2,3-Dihydroxy-3-methylbutanoate. (R)-2,3-Dihydroxy-3-methylbutanoate + NADP+ <=> (S)-2-Acetolactate + NADPH + H+ (R04439, EC 1.1.1.86). Catalysed by ketol-acid reductoisomerase: ilvC.
4. (R)-2,3-Dihydroxy-3-methylbutanoate => 3-Methyl-2-oxobutanoic acid. (R)-2,3-Dihydroxy-3-methylbutanoate <=> 3-Methyl-2-oxobutanoic acid + H2O (R04441, EC 4.2.1.9). Catalysed by dihydroxy-acid dehydratase: ilvD (EIB73_09920).
5. 3-Methyl-2-oxobutanoic acid <=> L-Valine. L-Valine + 2-Oxoglutarate <=> 3-Methyl-2-oxobutanoic acid + L-Glutamate (R01214, EC 2.6.1.42). Catalysed by branched-chain amino acid aminotransferase: EIB73_02535, EIB73_09925.
6. New starting compound: 2-Oxobutanoate => (S)-2-Aceto-2-hydroxybutanoate. Pyruvate + 2-Oxobutanoate <=> (S)-2-Aceto-2-hydroxybutanoate + CO2 (R08648, EC 2.2.1.6). Catalysed by acetolactate synthase I/II/III large subunit: ilvB; acetolactate synthase I/III small subunit: ilvN.
7. (S)-2-Aceto-2-hydroxybutanoate <=> (R)-3-Hydroxy-3-methyl-2-oxopentanoate (R05069, EC 1.1.1.86). Catalysed by ketol-acid reductoisomerase: ilvC.
8. (R)-3-Hydroxy-3-methyl-2-oxopentanoate => (R)-2,3-Dihydroxy-3-methylpentanoate. (R)-2,3-Dihydroxy-3-methylpentanoate + NADP+ <=> (R)-3-Hydroxy-3-methyl-2-oxopentanoate + NADPH + H+ (R05068, EC 1.1.1.86). Catalysed by ketol-acid reductoisomerase: ilvC.
9. (R)-2,3-Dihydroxy-3-methylpentanoate => (S)-3-Methyl-2-oxopentanoic acid. (R)-2,3-Dihydroxy-3-methylpentanoate <=> (S)-3-Methyl-2-oxopentanoic acid + H2O (R05070, EC 4.2.1.9). Catalysed by dihydroxy-acid dehydratase: ilvD.
10. (S)-3-Methyl-2-oxopentanoic acid <=> L-Isoleucine. L-Isoleucine + 2-Oxoglutarate <=> (S)-3-Methyl-2-oxopentanoic acid + L-Glutamate (R02199, EC 2.6.1.42). Catalysed by branched-chain amino acid aminotransferase: EIB73_02535, EIB73_09925.

Reaction sequence 2:
1. Oxaloacetate + Acetyl-CoA => Citrate. Citrate + CoA <=> Acetyl-CoA + H2O + Oxaloacetate (R00351, EC 2.3.3.1). Catalysed by citrate synthase: EIB73_08445.
2. Citrate => Isocitrate. Citrate <=> cis-Aconitate + H2O (R01325, EC 4.2.1.3). Catalysed by aconitate hydratase: EIB73_11505. Then: Isocitrate <=> cis-Aconitate + H2O (R01900, EC 4.2.1.3). Catalysed by aconitate hydratase: EIB73_11505. Alternatively: Citrate <=> Isocitrate (R01324, EC 4.2.1.3). Catalysed by aconitate hydratase: EIB73_11505.
3. Isocitrate => 2-Oxoglutarate. Isocitrate + NADP+ <=> Oxalosuccinate + NADPH + H+ (R01899, EC 1.1.1.42). Catalysed by isocitrate dehydrogenase: EIB73_03625. Then: Oxalosuccinate <=> 2-Oxoglutarate + CO2 (R00268, EC 1.1.1.42). Catalysed by isocitrate dehydrogenase: EIB73_03625. Alternatively: Isocitrate + NADP+ <=> 2-Oxoglutarate + CO2 + NADPH + H+ (R00267, EC 1.1.1.42). Catalysed by isocitrate dehydrogenase: EIB73_03625.

Further reactions:
  N-Acetyl-L-glutamate 5-semialdehyde => N-Acetylornithine. N-Acetylornithine + 2-Oxoglutarate <=> N-Acetyl-L-glutamate 5-semialdehyde + L-Glutamate (R02283, EC 2.6.1.11). Catalysed by acetylornithine/N-succinyldiaminopimelate aminotransferase: EIB73_05280.
  L-Aspartate => 4-Phospho-L-aspartate. ATP + L-Aspartate <=> ADP + 4-Phospho-L-aspartate (R00480, EC 2.7.2.4). Catalysed by aspartate kinase: EIB73_13810.
  4-Phospho-L-aspartate => L-Aspartate 4-semialdehyde. L-Aspartate 4-semialdehyde + Orthophosphate + NADP+ <=> 4-Phospho-L-aspartate + NADPH + H+ (R02291, EC 1.2.1.11). Catalysed by aspartate-semialdehyde dehydrogenase: EIB73_09320.
  Links 2-Oxoglutarate + L-Phenylalanine and L-Glutamate + Phenylpyruvate. L-Phenylalanine + 2-Oxoglutarate <=> Phenylpyruvate + L-Glutamate (R00694, EC 2.6.1.1). Catalysed by aspartate aminotransferase: EIB73_02255, EIB73_02565, EIB73_07760.
  Links 2-Oxoglutarate + L-Tyrosine and L-Glutamate + 3-(4-Hydroxyphenyl)pyruvate. L-Tyrosine + 2-Oxoglutarate <=> 3-(4-Hydroxyphenyl)pyruvate + L-Glutamate (R00734, EC 2.6.1.1). Catalysed by aspartate aminotransferase: EIB73_02255, EIB73_02565, EIB73_07760.
  2-Oxoglutarate => Succinyl-CoA. 2-Oxoglutarate + CoA + NAD+ <=> Succinyl-CoA + CO2 + NADH + H+ (R08549, EC 1.2.1.105). Catalysed by 2-oxoglutarate dehydrogenase E1 component: EIB73_00905; dihydrolipoyl dehydrogenase: lpdA (EIB73_03355), lpdA (EIB73_04320); 2-oxoglutarate dehydrogenase E2 component (dihydrolipoamide succinyltransferase): odhB (EIB73_00915), EIB73_01945.
  2-Oxoadipate => Glutaryl-CoA. 2-Oxoadipate + CoA + NAD+ <=> Glutaryl-CoA + CO2 + NADH + H+ (R01933, EC 1.2.1.-). Catalysed by dihydrolipoyl dehydrogenase: lpdA; 2-oxoglutarate dehydrogenase E2 component (dihydrolipoamide succinyltransferase): odhB, EIB73_01945.
  Pyruvate => Acetyl-CoA. Pyruvate + CoA + NAD+ <=> Acetyl-CoA + CO2 + NADH + H+ (R00209, EC 1.2.1.104). Catalysed by pyruvate dehydrogenase E1 component subunit alpha: pdhA (EIB73_02400); pyruvate dehydrogenase E1 component subunit beta: EIB73_05310; dihydrolipoyl dehydrogenase: lpdA; pyruvate dehydrogenase E2 component (dihydrolipoyllysine-residue acetyltransferase): EIB73_02405.
  3-Methyl-2-oxobutanoic acid => 2-Methylpropanoyl-CoA. 3-Methyl-2-oxobutanoic acid + CoA + NAD+ <=> 2-Methylpropanoyl-CoA + CO2 + NADH + H+ (R01210, EC 1.2.1.25). Catalysed by dihydrolipoyl dehydrogenase: lpdA; 2-oxoisovalerate dehydrogenase E1 component: EIB73_02750.
  2-Oxobutanoate <=> (S)-2-Aminobutanoate. (S)-2-Aminobutanoate + 2-Oxoglutarate <=> 2-Oxobutanoate + L-Glutamate (R10991, EC 2.6.1.42). Catalysed by branched-chain amino acid aminotransferase: EIB73_02535, EIB73_09925.
  (S)-3-Methyl-2-oxopentanoic acid => (S)-2-Methylbutanoyl-CoA. (S)-3-Methyl-2-oxopentanoic acid + CoA + NAD+ <=> (S)-2-Methylbutanoyl-CoA + CO2 + NADH + H+ (R03171, EC 1.2.1.25). Catalysed by dihydrolipoyl dehydrogenase: lpdA; 2-oxoisovalerate dehydrogenase E1 component: EIB73_02750.
  Oxaloacetate <=> L-Aspartate. L-Aspartate + 2-Oxoglutarate <=> Oxaloacetate + L-Glutamate (R00355, EC 2.6.1.1). Catalysed by aspartate aminotransferase: EIB73_02255, EIB73_02565, EIB73_07760.
  4-Methyl-2-oxopentanoate <=> L-Leucine. L-Leucine + 2-Oxoglutarate <=> 4-Methyl-2-oxopentanoate + L-Glutamate (R01090, EC 2.6.1.42). Catalysed by branched-chain amino acid aminotransferase: EIB73_02535, EIB73_09925.
  4-Methyl-2-oxopentanoate => 3-Methylbutanoyl-CoA. 4-Methyl-2-oxopentanoate + CoA + NAD+ <=> 3-Methylbutanoyl-CoA + CO2 + NADH + H+ (R01651, EC 1.2.1.25). Catalysed by dihydrolipoyl dehydrogenase: lpdA; 2-oxoisovalerate dehydrogenase E1 component: EIB73_02750.
  Links 2-Oxo-5-methylthiopentanoic acid and Homomethionine. 2-Oxo-5-methylthiopentanoic acid + L-Amino acid <=> Homomethionine + 2-Oxo acid (R08622, EC 2.6.1.-). Catalysed by branched-chain amino acid aminotransferase: EIB73_02535, EIB73_09925.
  Links 2-Oxo-6-methylthiohexanoic acid and Dihomomethionine. 2-Oxo-6-methylthiohexanoic acid + L-Amino acid <=> Dihomomethionine + 2-Oxo acid (R08626, EC 2.6.1.-). Catalysed by branched-chain amino acid aminotransferase: EIB73_02535, EIB73_09925.

The pathway described above: 2-Oxocarboxylic acid metabolism - Kaistella carnis
KEGG pathway ccas01210
Class: Pathway map

2-Oxocarboxylic acids, also called 2-oxo acids and alpha-keto acids, are the most elementary set of metabolites that includes pyruvate (2-oxopropanoate), 2-oxobutanoate, oxaloacetate (2-oxosuccinate) and 2-oxoglutarate. This diagram illustrates the architecture of chain extension and modification reaction modules for 2-oxocarboxylic acids. The chain extension module RM001 is a tricarboxylic pathway where acetyl-CoA derived carbon is used to extend the chain length by one. The chain modification modules RM002 (including RM032) and RM033, together with a reductive amination step (RC00006 or RC00036), generate basic and branched-chain amino acids, respectively. The modification module RM030 is used in the biosynthesis of glucosinolates, a class of plant secondary metabolites, for conversion to oxime followed by addition of thio-glucose moiety. Furthermore, the chain extension from 2-oxoadipate to 2-oxosuberate is followed by coenzyme B biosynthesis in methonogenic archaea.

Modules complete in this genome:
  Valine/isoleucine biosynthesis, pyruvate => valine / 2-oxobutanoate => isoleucine (M00019)
  Citrate cycle, first carbon oxidation, oxaloacetate => 2-oxoglutarate (M00010)
  Citrate cycle, second carbon oxidation, 2-oxoglutarate => oxaloacetate (M00011)
  Pyruvate oxidation, pyruvate => acetyl-CoA (M00307)
